# Cardiolipin Biosynthesis CL(18:0/20:4(5Z,8Z,11Z,14Z)/20:4(5Z,8Z,11Z,14Z)/16:0) (SMP0093732, PW094753)

Organism: Rattus norvegicus
Category: Metabolic

## Reactions
1. NADH + Dihydroxyacetone phosphate + Hydrogen Ion => NAD + Glycerol 3-phosphate; catalysed by Glycerol-3-phosphate dehydrogenase [NAD(+)], cytoplasmic (Gpd1l)
2. Stearoyl-CoA + Glycerol 3-phosphate => Coenzyme A + LPA(18:0/0:0); catalysed by Glycerol-3-phosphate acyltransferase 2, mitochondrial (Gpat2)
3. LPA(18:0/0:0) + Arachidonyl-CoA => Coenzyme A + PA(18:0/20:4(5Z,8Z,11Z,14Z)); catalysed by 1-acylglycerol-3-phosphate O-acyltransferase 1
4. Transport: PA(18:0/20:4(5Z,8Z,11Z,14Z)) [Mitochondrial Outer Membrane] => PA(18:0/20:4(5Z,8Z,11Z,14Z)) [Mitochondrial Inner Membrane]
5. Cytidine triphosphate + PA(18:0/20:4(5Z,8Z,11Z,14Z)) => CDP-DG(18:0/20:4(5Z,8Z,11Z,14Z)) + Pyrophosphate; catalysed by Phosphatidate cytidylyltransferase (Cds2); EC 2.7.7.41
6. CDP-DG(18:0/20:4(5Z,8Z,11Z,14Z)) + Glycerol 3-phosphate => PGP(18:0/20:4(5Z,8Z,11Z,14Z)) + Cytidine monophosphate; catalysed by CDP-diacylglycerol--glycerol-3-phosphate 3-phosphatidyltransferase (Pgs1); EC 2.7.8.5
7. PGP(18:0/20:4(5Z,8Z,11Z,14Z)) + Water => PG(18:0/20:4(5Z,8Z,11Z,14Z)) + Phosphate; catalysed by Phosphatidylglycerophosphatase and protein-tyrosine phosphatase 1 (Ptpmt1)
8. PG(18:0/20:4(5Z,8Z,11Z,14Z)) + CDP-DG(20:4(5Z,8Z,11Z,14Z)/16:0) => CL(18:0/20:4(5Z,8Z,11Z,14Z)/20:4(5Z,8Z,11Z,14Z)/16:0) + Cytidine monophosphate; catalysed by Cardiolipin synthase (CMP-forming) (Crls1)

## Linked pathways
Glycolysis via Dihydroxyacetone phosphate

## Proteins
Phosphatidate cytidylyltransferase (Cds2, G3V8W2); Phosphatidylglycerophosphatase and protein-tyrosine phosphatase 1 (Ptpmt1, G3V7B6); CDP-diacylglycerol--glycerol-3-phosphate 3-phosphatidyltransferase (Pgs1, D4A5W8); Cardiolipin synthase (CMP-forming) (Crls1, Q5U2V5); Glycerol-3-phosphate dehydrogenase [NAD(+)] (Gpd1l, D3ZAP9); Glycerol-3-phosphate acyltransferase 2, mitochondrial (Gpat2, D3ZI76); 1-acylglycerol-3-phosphate O-acyltransferase 1

## Metabolites
Arachidonyl-CoA; CDP-DG(18:0/20:4(5Z,8Z,11Z,14Z)); CDP-DG(20:4(5Z,8Z,11Z,14Z)/16:0); CL(18:0/20:4(5Z,8Z,11Z,14Z)/20:4(5Z,8Z,11Z,14Z)/16:0); Coenzyme A; Cytidine monophosphate; Cytidine triphosphate; Dihydroxyacetone phosphate; Glycerol 3-phosphate; Hydrogen Ion; LPA(18:0/0:0); NAD; NADH; PA(18:0/20:4(5Z,8Z,11Z,14Z)); PG(18:0/20:4(5Z,8Z,11Z,14Z)); PGP(18:0/20:4(5Z,8Z,11Z,14Z)); Phosphate; Pyrophosphate; Stearoyl-CoA; Water

## Summary
Cardiolipin (CL) is an important component of the inner mitochondrial membrane where it constitutes about 20% of the total lipid composition. It is essential for the optimal function of numerous enzymes that are involved in mitochondrial energy metabolism (Wikipedia). Cardiolipin biosynthesis occurs mainly in the mitochondria, but there also exists an alternative synthesis route for CDP-diacylglycerol that takes place in the endoplasmic reticulum. This second route may supplement this pathway. All membrane-localized enzymes are coloured dark green in the image. First, dihydroxyacetone phosphate (or glycerone phosphate) from glycolysis is used by the cytosolic enzyme glycerol-3-phosphate dehydrogenase [NAD(+)] to synthesize sn-glycerol 3-phosphate. Second, the mitochondrial outer membrane enzyme glycerol-3-phosphate acyltransferase esterifies an acyl-group to the sn-1 position of sn-glycerol 3-phosphate to form 1-acyl-sn-glycerol 3-phosphate (lysophosphatidic acid or LPA). Third, the enzyme 1-acyl-sn-glycerol-3-phosphate acyltransferase converts LPA into phosphatidic acid (PA or 1,2-diacyl-sn-glycerol 3-phosphate) by esterifying an acyl-group to the sn-2 position of the glycerol backbone. PA is then transferred to the inner mitochondrial membrane to continue cardiolipin synthesis. Fourth, magnesium-dependent phosphatidate cytidylyltransferase catalyzes the conversion of PA into CDP-diacylglycerol. Fifth, CDP-diacylglycerol--glycerol-3-phosphate 3-phosphatidyltransferase synthesizes phosphatidylglycerophosphate (PGP). Sixth, phosphatidylglycerophosphatase and protein-tyrosine phosphatase dephosphorylates PGP to form phosphatidylglycerol (PG). Last, cardiolipin synthase catalyzes the synthesis of cardiolipin by transferring a phosphatidyl group from a second CDP-diacylglycerol to PG. It requires a divalent metal cation cofactor.